Pathway: Microbial metabolism in diverse environments - Natronobacterium lacisalsi (part 1 of 2)
KEGG pathway hlc01120
Organism: Natronobacterium lacisalsi (Prokaryotes > Archaea > Methanobacteriota > Natronobacterium)
Genes are placed on KEGG's reference pathway by orthology. The organism may not use every step.
Class: Pathway map

F420 biosynthesis, archaea (module M00378, complete in this genome):
1. 5-Amino-6-(1-D-ribitylamino)uracil <=> 5-Amino-5-(4-hydroxybenzyl)-6-(D-ribitylimino)-5,6-dihydrouracil. 5-Amino-6-(1-D-ribitylamino)uracil + L-Tyrosine + S-Adenosyl-L-methionine <=> 5-Amino-5-(4-hydroxybenzyl)-6-(D-ribitylimino)-5,6-dihydrouracil + Iminoglycine + L-Methionine + 5'-Deoxyadenosine (R12161, EC 2.5.1.147). Catalysed by 5-amino-6-(D-ribitylamino)uracil---L-tyrosine 4-hydroxyphenyl transferase: CHINAEXTREME01655.
2. 5-Amino-5-(4-hydroxybenzyl)-6-(D-ribitylimino)-5,6-dihydrouracil <=> 7,8-Didemethyl-8-hydroxy-5-deazariboflavin. 5-Amino-5-(4-hydroxybenzyl)-6-(D-ribitylimino)-5,6-dihydrouracil + S-Adenosyl-L-methionine <=> 7,8-Didemethyl-8-hydroxy-5-deazariboflavin + Ammonia + L-Methionine + 5'-Deoxyadenosine (R12162, EC 4.3.1.32). Catalysed by 7,8-didemethyl-8-hydroxy-5-deazariboflavin synthase: CHINAEXTREME01785.
3. New starting compound: (2S)-2-Phospholactate <=> (2S)-Lactyl-2-diphospho-5'-guanosine. (2S)-2-Phospholactate + GTP <=> (2S)-Lactyl-2-diphospho-5'-guanosine + Diphosphate (R09397, EC 2.7.7.68). Catalysed by 2-phospho-L-lactate/phosphoenolpyruvate guanylyltransferase: CHINAEXTREME01800.
4. (2S)-Lactyl-2-diphospho-5'-guanosine + 7,8-Didemethyl-8-hydroxy-5-deazariboflavin <=> Coenzyme F420-0. 7,8-Didemethyl-8-hydroxy-5-deazariboflavin + (2S)-Lactyl-2-diphospho-5'-guanosine <=> Coenzyme F420-0 + GMP (R09398, EC 2.7.8.28). Catalysed by LPPG:FO 2-phospho-L-lactate transferase: CHINAEXTREME12800.
5. Coenzyme F420-0 <=> Coenzyme F420-1. Coenzyme F420-0 + GTP + L-Glutamate <=> Coenzyme F420-1 + GDP + Orthophosphate (R09399, EC 6.3.2.31). Catalysed by coenzyme F420-0:L-glutamate ligase / coenzyme F420-1:gamma-L-glutamate ligase: CHINAEXTREME06975.
6. Coenzyme F420-1 <=> Coenzyme F420. Coenzyme F420-1 + GTP + L-Glutamate <=> Coenzyme F420 + GDP + Orthophosphate (R09400, EC 6.3.2.34). Catalysed by coenzyme F420-0:L-glutamate ligase / coenzyme F420-1:gamma-L-glutamate ligase: CHINAEXTREME06975.

Semi-phosphorylative Entner-Doudoroff pathway, gluconate => glycerate-3P (module M00308, complete in this genome):
1. D-Gluconic acid <=> 2-Dehydro-3-deoxy-D-gluconate. D-Gluconic acid <=> 2-Dehydro-3-deoxy-D-gluconate + H2O (R01538, EC 4.2.1.140). Catalysed by gluconate/galactonate dehydratase: CHINAEXTREME08390, CHINAEXTREME10075, CHINAEXTREME10125.
2. 2-Dehydro-3-deoxy-D-gluconate <=> 2-Dehydro-3-deoxy-6-phospho-D-gluconate. ATP + 2-Dehydro-3-deoxy-D-gluconate <=> ADP + 2-Dehydro-3-deoxy-6-phospho-D-gluconate (R01541, EC 2.7.1.45). Catalysed by 2-dehydro-3-deoxygluconokinase: CHINAEXTREME07605.
3. 2-Dehydro-3-deoxy-6-phospho-D-gluconate <=> D-Glyceraldehyde 3-phosphate + Pyruvate (R05605, EC 4.1.2.14). Catalysed by 2-dehydro-3-deoxyphosphogluconate aldolase / (4S)-4-hydroxy-2-oxoglutarate aldolase: CHINAEXTREME10115.
4. D-Glyceraldehyde 3-phosphate <=> 3-Phospho-D-glyceroyl phosphate. D-Glyceraldehyde 3-phosphate + Orthophosphate + NAD+ <=> 3-Phospho-D-glyceroyl phosphate + NADH + H+ (R01061, EC 1.2.1.12, 1.2.1.59). Catalysed by glyceraldehyde 3-phosphate dehydrogenase (phosphorylating): CHINAEXTREME03230, CHINAEXTREME19250; glyceraldehyde-3-phosphate dehydrogenase (NAD(P)+) (phosphorylating): CHINAEXTREME03235. Alternatively: D-Glyceraldehyde 3-phosphate + Orthophosphate + NADP+ <=> 3-Phospho-D-glyceroyl phosphate + NADPH + H+ (R01063, EC 1.2.1.59). Catalysed by glyceraldehyde-3-phosphate dehydrogenase (NAD(P)+) (phosphorylating): CHINAEXTREME03235.
5. 3-Phospho-D-glyceroyl phosphate <=> 3-Phospho-D-glycerate. ATP + 3-Phospho-D-glycerate <=> ADP + 3-Phospho-D-glyceroyl phosphate (R01512, EC 2.7.2.3). Catalysed by phosphoglycerate kinase: CHINAEXTREME03225.

CAM (Crassulacean acid metabolism), dark (module M00168, complete in this genome):
1. Phosphoenolpyruvate + CO2 <=> Oxaloacetate. Orthophosphate + Oxaloacetate <=> H2O + Phosphoenolpyruvate + CO2 (R00345, EC 4.1.1.31). Catalysed by phosphoenolpyruvate carboxylase: CHINAEXTREME12295.
2. Oxaloacetate <=> (S)-Malate. (S)-Malate + NAD+ <=> Oxaloacetate + NADH + H+ (R00342, EC 1.1.1.37). Catalysed by malate dehydrogenase: CHINAEXTREME04405.

Methylaspartate cycle (module M00740, partly present):
1. Oxaloacetate + Acetyl-CoA <=> Citrate. Citrate + CoA <=> Acetyl-CoA + H2O + Oxaloacetate (R00351, EC 2.3.3.1, 2.3.3.5). Catalysed by citrate synthase: CHINAEXTREME07545.
2. Citrate <=> cis-Aconitate. Citrate <=> cis-Aconitate + H2O (R01325, EC 4.2.1.3). Catalysed by aconitate hydratase: CHINAEXTREME06395, CHINAEXTREME16315.
3. cis-Aconitate <=> Isocitrate. Isocitrate <=> cis-Aconitate + H2O (R01900, EC 4.2.1.3). Catalysed by aconitate hydratase: CHINAEXTREME06395, CHINAEXTREME16315.
4. Isocitrate <=> Oxalosuccinate. Isocitrate + NADP+ <=> Oxalosuccinate + NADPH + H+ (R01899, EC 1.1.1.42). Catalysed by isocitrate dehydrogenase: CHINAEXTREME01745.
5. Oxalosuccinate <=> 2-Oxoglutarate. Oxalosuccinate <=> 2-Oxoglutarate + CO2 (R00268, EC 1.1.1.42). Catalysed by isocitrate dehydrogenase: CHINAEXTREME01745.
6. 2-Oxoglutarate <=> L-Glutamate. L-Glutamate + NADP+ + H2O <=> 2-Oxoglutarate + Ammonia + NADPH + H+ (R00248, EC 1.4.1.3). Catalysed by glutamate dehydrogenase (NAD(P)+): CHINAEXTREME19290, CHINAEXTREME19305.
7. L-Glutamate <=> L-threo-3-Methylaspartate. L-threo-3-Methylaspartate <=> L-Glutamate (R00262, EC 5.4.99.1). Catalysed by methylaspartate mutase sigma subunit: CHINAEXTREME16095; methylaspartate mutase epsilon subunit: CHINAEXTREME16090.
8. L-threo-3-Methylaspartate <=> Mesaconate. L-threo-3-Methylaspartate <=> Mesaconate + Ammonia (R03696, EC 4.3.1.2). Catalysed by methylaspartate ammonia-lyase: CHINAEXTREME16085.
9. Mesaconate <=> 2-Methylfumaryl-CoA. Succinyl-CoA + Mesaconate <=> Succinate + 2-Methylfumaryl-CoA (R10904, EC 2.8.3.26). Catalysed by succinyl-CoA:mesaconate CoA transferase: CHINAEXTREME16100.
10. 2-Methylfumaryl-CoA <=> L-erythro-3-Methylmalyl-CoA. L-erythro-3-Methylmalyl-CoA <=> 2-Methylfumaryl-CoA + H2O (R05076, EC 4.2.1.148). Catalysed by 2-methylfumaryl-CoA hydratase: CHINAEXTREME16080.
11. L-erythro-3-Methylmalyl-CoA <=> Glyoxylate. Propanoyl-CoA + Glyoxylate <=> L-erythro-3-Methylmalyl-CoA (R00934, EC 4.1.3.24). Catalysed by beta-methylmalyl-CoA/(S)-malyl-CoA lyase: CHINAEXTREME16075.
12. Glyoxylate + Acetyl-CoA <=> L-Malyl-CoA. Reaction R00473. No gene is listed for this step.
13. L-Malyl-CoA <=> (S)-Malate. Reaction R10612. No gene is listed for this step.
14. (S)-Malate <=> Oxaloacetate. Reaction R00342 (CHINAEXTREME04405), as in step 2 of module M00168.

Reductive citrate cycle (Arnon-Buchanan cycle) (module M00173, partly present):
1. Acetyl-CoA <=> Pyruvate. 2 Reduced ferredoxin + Acetyl-CoA + CO2 + 2 H+ <=> 2 Oxidized ferredoxin + Pyruvate + CoA (R01196, EC 1.2.7.1, 1.2.7.11). Catalysed by pyruvate ferredoxin oxidoreductase alpha subunit: CHINAEXTREME18215; pyruvate ferredoxin oxidoreductase beta subunit: CHINAEXTREME18210; 2-oxoglutarate/2-oxoacid ferredoxin oxidoreductase subunit alpha: CHINAEXTREME13305; 2-oxoglutarate/2-oxoacid ferredoxin oxidoreductase subunit beta: CHINAEXTREME13300.
2. Pyruvate <=> Phosphoenolpyruvate. ATP + Pyruvate + H2O <=> AMP + Phosphoenolpyruvate + Orthophosphate (R00199, EC 2.7.9.2). Catalysed by pyruvate, water dikinase: CHINAEXTREME00550.
3. Phosphoenolpyruvate <=> Oxaloacetate. Reaction R00345 (CHINAEXTREME12295), as in step 1 of module M00168.
4. Oxaloacetate <=> (S)-Malate. Reaction R00342 (CHINAEXTREME04405), as in step 2 of module M00168.
5. (S)-Malate <=> Fumarate. (S)-Malate <=> Fumarate + H2O (R01082, EC 4.2.1.2). Catalysed by fumarate hydratase, class II: aspA (CHINAEXTREME15025).
6. Fumarate <=> Succinate. Quinone + Succinate <=> Hydroquinone + Fumarate (R02164, EC 1.3.5.1). Catalysed by succinate dehydrogenase flavoprotein subunit: CHINAEXTREME02880, CHINAEXTREME18865, CHINAEXTREME18945; succinate dehydrogenase iron-sulfur subunit: CHINAEXTREME18870; succinate dehydrogenase cytochrome b subunit: CHINAEXTREME18880; succinate dehydrogenase membrane anchor subunit: CHINAEXTREME18875.
7. Succinate <=> Succinyl-CoA. ATP + Succinate + CoA <=> ADP + Orthophosphate + Succinyl-CoA (R00405, EC 6.2.1.5). Catalysed by succinyl-CoA synthetase alpha subunit: CHINAEXTREME10650; succinyl-CoA synthetase beta subunit: CHINAEXTREME10645.
8. Succinyl-CoA <=> 2-Oxoglutarate. 2 Reduced ferredoxin + Succinyl-CoA + CO2 + 2 H+ <=> 2 Oxidized ferredoxin + 2-Oxoglutarate + CoA (R01197, EC 1.2.7.11, 1.2.7.3). Catalysed by 2-oxoglutarate/2-oxoacid ferredoxin oxidoreductase subunit alpha: CHINAEXTREME13305; 2-oxoglutarate/2-oxoacid ferredoxin oxidoreductase subunit beta: CHINAEXTREME13300.
9. 2-Oxoglutarate <=> Isocitrate. Isocitrate + NADP+ <=> 2-Oxoglutarate + CO2 + NADPH + H+ (R00267, EC 1.1.1.42). Catalysed by isocitrate dehydrogenase: CHINAEXTREME01745.
10. Isocitrate <=> cis-Aconitate. Reaction R01900 (CHINAEXTREME06395, CHINAEXTREME16315), as in step 3 of module M00740.
11. cis-Aconitate <=> Citrate. Reaction R01325 (CHINAEXTREME06395, CHINAEXTREME16315), as in step 2 of module M00740.
12. Citrate <=> (3S)-Citryl-CoA. Reaction R01322. No gene is listed for this step.
13. (3S)-Citryl-CoA <=> Oxaloacetate + Acetyl-CoA. Reaction R00354. No gene is listed for this step.

Dicarboxylate-hydroxybutyrate cycle (module M00374, partly present):
1. Acetyl-CoA <=> Pyruvate. Reaction R01196 (CHINAEXTREME18215, CHINAEXTREME18210, CHINAEXTREME13305, CHINAEXTREME13300), as in step 1 of module M00173.
2. Pyruvate <=> Phosphoenolpyruvate. Reaction R00199 (CHINAEXTREME00550), as in step 2 of module M00173.
3. Phosphoenolpyruvate <=> Oxaloacetate. Reaction R00345 (CHINAEXTREME12295), as in step 1 of module M00168.
4. Oxaloacetate <=> (S)-Malate. Reaction R00342 (CHINAEXTREME04405), as in step 2 of module M00168.
5. (S)-Malate <=> Fumarate. Reaction R01082 (aspA), as in step 5 of module M00173.
6. Fumarate <=> Succinate. Reaction R02164 (CHINAEXTREME02880, CHINAEXTREME18865, CHINAEXTREME18945, CHINAEXTREME18870, CHINAEXTREME18880, CHINAEXTREME18875), as in step 6 of module M00173.
7. Succinate <=> Succinyl-CoA. Reaction R00405 (CHINAEXTREME10650, CHINAEXTREME10645), as in step 7 of module M00173.
8. Succinyl-CoA <=> Succinate semialdehyde. Reaction R09280. No gene is listed for this step.
9. Succinate semialdehyde <=> 4-Hydroxybutanoic acid. Reaction R09281. No gene is listed for this step.
10. 4-Hydroxybutanoic acid <=> 4-Hydroxybutyryl-CoA. Reaction R09279. No gene is listed for this step.
11. 4-Hydroxybutyryl-CoA <=> Crotonoyl-CoA. Reaction R10782. No gene is listed for this step.
12. Crotonoyl-CoA <=> (S)-3-Hydroxybutanoyl-CoA. (S)-3-Hydroxybutanoyl-CoA <=> Crotonoyl-CoA + H2O (R03026, EC 4.2.1.17). Catalysed by enoyl-CoA hydratase / 3-hydroxyacyl-CoA dehydrogenase: CHINAEXTREME18995.
13. (S)-3-Hydroxybutanoyl-CoA <=> Acetoacetyl-CoA. (S)-3-Hydroxybutanoyl-CoA + NAD+ <=> Acetoacetyl-CoA + NADH + H+ (R01975, EC 1.1.1.35). Catalysed by enoyl-CoA hydratase / 3-hydroxyacyl-CoA dehydrogenase: CHINAEXTREME18995.
14. Acetoacetyl-CoA <=> Acetyl-CoA. 2 Acetyl-CoA <=> CoA + Acetoacetyl-CoA (R00238, EC 2.3.1.16, 2.3.1.9). Catalysed by acetyl-CoA C-acetyltransferase: CHINAEXTREME02585, CHINAEXTREME03625, CHINAEXTREME09840, CHINAEXTREME16165, CHINAEXTREME16650, CHINAEXTREME19715; acetyl-CoA acyltransferase: CHINAEXTREME02480, CHINAEXTREME02635.

Formaldehyde assimilation, serine pathway (module M00346, partly present):
1. Glycine <=> L-Serine. 5,10-Methylenetetrahydrofolate + Glycine + H2O <=> Tetrahydrofolate + L-Serine (R00945, EC 2.1.2.1). Catalysed by glycine hydroxymethyltransferase: CHINAEXTREME16220.
2. L-Serine <=> Hydroxypyruvate. L-Serine + Glyoxylate <=> Hydroxypyruvate + Glycine (R00588, EC 2.6.1.45). Catalysed by alanine-glyoxylate transaminase / serine-glyoxylate transaminase / serine-pyruvate transaminase: CHINAEXTREME14780.
3. Hydroxypyruvate <=> D-Glycerate. Reaction R01388. No gene is listed for this step.
4. D-Glycerate <=> 2-Phospho-D-glycerate. D-Glycerate + ATP <=> 2-Phospho-D-glycerate + ADP (R08572, EC 2.7.1.165). Catalysed by glycerate 2-kinase: CHINAEXTREME08330.
5. 2-Phospho-D-glycerate <=> Phosphoenolpyruvate. 2-Phospho-D-glycerate <=> Phosphoenolpyruvate + H2O (R00658, EC 4.2.1.11). Catalysed by enolase 1/2/3: CHINAEXTREME11280.
6. Phosphoenolpyruvate <=> Oxaloacetate. Reaction R00345 (CHINAEXTREME12295), as in step 1 of module M00168.
7. Oxaloacetate <=> (S)-Malate. Reaction R00342 (CHINAEXTREME04405), as in step 2 of module M00168.
8. (S)-Malate <=> L-Malyl-CoA. Reaction R01256. No gene is listed for this step.
9. L-Malyl-CoA <=> Glyoxylate. Reaction R00473. No gene is listed for this step.
10. Glyoxylate <=> Glycine. Reaction R00588 (CHINAEXTREME14780), as in step 2 of module M00346.

Denitrification, nitrate => nitrogen (module M00529, partly present):
1. Nitrate <=> Nitrite. Nitrite + Acceptor + H2O <=> Nitrate + Reduced acceptor (R00798, EC 1.7.99.-). Catalysed by nitrate reductase / nitrite oxidoreductase, alpha subunit: CHINAEXTREME02345; nitrate reductase / nitrite oxidoreductase, beta subunit: CHINAEXTREME02340.
2. Nitrite <=> Nitric oxide. Nitric oxide + H2O + Ferricytochrome c <=> Nitrite + Ferrocytochrome c + H+ (R00783, EC 1.7.2.1). Catalysed by nitrite reductase (NO-forming): CHINAEXTREME15310, CHINAEXTREME15335; nitrite reductase (NO-forming) / hydroxylamine reductase: CHINAEXTREME12935. Alternatively: Nitric oxide + H2O + Oxidized azurin <=> Nitrite + Reduced azurin + H+ (R00785, EC 1.7.2.1). Catalysed by nitrite reductase (NO-forming): CHINAEXTREME15310, CHINAEXTREME15335; nitrite reductase (NO-forming) / hydroxylamine reductase: CHINAEXTREME12935.
3. Nitric oxide <=> Nitrous oxide. 2 Nitric oxide + 2 Ferrocytochrome c + 2 H+ <=> Nitrous oxide + 2 Ferricytochrome c + H2O (R00294, EC 1.7.2.5). Catalysed by nitric oxide reductase subunit B: CHINAEXTREME03950.
4. Nitrous oxide <=> Nitrogen. Nitrogen + 2 Ferricytochrome c + H2O <=> Nitrous oxide + 2 Ferrocytochrome c + 2 H+ (R02804, EC 1.7.2.4). Catalysed by nitrous-oxide reductase: CHINAEXTREME02685.

Non-phosphorylative Entner-Doudoroff pathway, gluconate/galactonate => glycerate (module M00309, partly present):
1. D-Gluconic acid <=> 2-Dehydro-3-deoxy-D-gluconate. Reaction R01538 (CHINAEXTREME08390, CHINAEXTREME10075, CHINAEXTREME10125), as in step 1 of module M00308.
2. 2-Dehydro-3-deoxy-D-gluconate <=> D-Glyceraldehyde + Pyruvate. Reaction R08570. No gene is listed for this step.
3. New starting compound: D-Galactonate <=> 2-Dehydro-3-deoxy-D-galactonate. D-Galactonate <=> 2-Dehydro-3-deoxy-D-galactonate + H2O (R03033, EC 4.2.1.140). Catalysed by gluconate/galactonate dehydratase: CHINAEXTREME08390, CHINAEXTREME10075, CHINAEXTREME10125.
4. 2-Dehydro-3-deoxy-D-galactonate <=> D-Glyceraldehyde + Pyruvate. Reaction R10616. No gene is listed for this step.
5. D-Glyceraldehyde <=> D-Glycerate. D-Glyceraldehyde + H2O + Oxidized ferredoxin <=> D-Glycerate + H+ + Reduced ferredoxin (R08571, EC 1.2.7.5). Catalysed by aldehyde:ferredoxin oxidoreductase: CHINAEXTREME00105, CHINAEXTREME01560, CHINAEXTREME11955, CHINAEXTREME13355, CHINAEXTREME15035.

Ectoine biosynthesis, aspartate => ectoine (module M00033, partly present):
1. L-Aspartate <=> 4-Phospho-L-aspartate. ATP + L-Aspartate <=> ADP + 4-Phospho-L-aspartate (R00480, EC 2.7.2.4). Catalysed by aspartate kinase: CHINAEXTREME04640.
2. 4-Phospho-L-aspartate <=> L-Aspartate 4-semialdehyde. L-Aspartate 4-semialdehyde + Orthophosphate + NADP+ <=> 4-Phospho-L-aspartate + NADPH + H+ (R02291, EC 1.2.1.11). Catalysed by aspartate-semialdehyde dehydrogenase: CHINAEXTREME14715.
3. L-Aspartate 4-semialdehyde <=> L-2,4-Diaminobutanoate. L-Glutamate + L-Aspartate 4-semialdehyde <=> 2-Oxoglutarate + L-2,4-Diaminobutanoate (R06977, EC 2.6.1.76). Catalysed by diaminobutyrate-2-oxoglutarate transaminase: CHINAEXTREME06870.
4. L-2,4-Diaminobutanoate <=> N(gamma)-Acetyldiaminobutyrate. Reaction R06978. No gene is listed for this step.
5. N(gamma)-Acetyldiaminobutyrate <=> Ectoine. Reaction R06979. No gene is listed for this step.

Pentose phosphate pathway, oxidative phase, glucose-6P => ribulose-5P (module M00006, partly present):
1. beta-D-Glucose 6-phosphate <=> D-Glucono-1,5-lactone 6-phosphate. beta-D-Glucose 6-phosphate + NAD+ <=> D-Glucono-1,5-lactone 6-phosphate + NADH + H+ (R10907, EC 1.1.1.388). Catalysed by NAD+ dependent glucose-6-phosphate dehydrogenase: CHINAEXTREME02945.
2. D-Glucono-1,5-lactone 6-phosphate <=> 6-Phospho-D-gluconate. Reaction R02035. No gene is listed for this step.
3. 6-Phospho-D-gluconate <=> D-Ribulose 5-phosphate. 6-Phospho-D-gluconate + NADP+ <=> D-Ribulose 5-phosphate + CO2 + NADPH + H+ (R01528, EC 1.1.1.44). Catalysed by 6-phosphogluconate dehydrogenase: CHINAEXTREME06420. Alternatively: 6-Phospho-D-gluconate + NAD+ <=> D-Ribulose 5-phosphate + CO2 + NADH + H+ (R10221, EC 1.1.1.343). Catalysed by 6-phosphogluconate dehydrogenase: CHINAEXTREME06420.

Further reactions:
  Acetyl-CoA <=> Malonyl-CoA. ATP + Acetyl-CoA + HCO3- <=> ADP + Orthophosphate + Malonyl-CoA (R00742, EC 6.4.1.2). Catalysed by acetyl-CoA/propionyl-CoA/long-chain acyl-CoA carboxylase, biotin carboxylase, biotin carboxyl carrier protein: CHINAEXTREME19510; acetyl-CoA/propionyl-CoA carboxylase carboxyl transferase subunit: CHINAEXTREME19460; acetyl-CoA/propionyl-CoA carboxylase, PccX subunit: CHINAEXTREME19465.
  Propanoyl-CoA <=> (S)-Methylmalonyl-CoA. ATP + Propanoyl-CoA + HCO3- <=> ADP + Orthophosphate + (S)-Methylmalonyl-CoA (R01859, EC 6.4.1.3). Catalysed by acetyl-CoA/propionyl-CoA/long-chain acyl-CoA carboxylase, biotin carboxylase, biotin carboxyl carrier protein: CHINAEXTREME19510; acetyl-CoA/propionyl-CoA carboxylase carboxyl transferase subunit: CHINAEXTREME19460; acetyl-CoA/propionyl-CoA carboxylase, PccX subunit: CHINAEXTREME19465.
  (S)-Methylmalonyl-CoA <=> (R)-Methylmalonyl-CoA. (R)-Methylmalonyl-CoA <=> (S)-Methylmalonyl-CoA (R02765, EC 5.1.99.1). Catalysed by methylmalonyl-CoA/ethylmalonyl-CoA epimerase: CHINAEXTREME02570, CHINAEXTREME13325.
  (R)-Methylmalonyl-CoA <=> Succinyl-CoA (R00833, EC 5.4.99.2). Catalysed by methylmalonyl-CoA mutase, N-terminal domain: CHINAEXTREME08345, CHINAEXTREME13340; methylmalonyl-CoA mutase, C-terminal domain: CHINAEXTREME19735.
  Acetoacetyl-CoA <=> (R)-3-Hydroxybutanoyl-CoA. (R)-3-Hydroxybutanoyl-CoA + NADP+ <=> Acetoacetyl-CoA + NADPH + H+ (R01977, EC 1.1.1.36). Catalysed by acetoacetyl-CoA reductase: CHINAEXTREME11740.
  (R)-3-Hydroxybutanoyl-CoA <=> Crotonoyl-CoA. (R)-3-Hydroxybutanoyl-CoA <=> Crotonoyl-CoA + H2O (R03027, EC 4.2.1.55). Catalysed by 3-hydroxybutyryl-CoA dehydratase: CHINAEXTREME12565, CHINAEXTREME18540.
  (2S)-Ethylmalonyl-CoA <=> (2R)-Ethylmalonyl-CoA (R09979, EC 5.1.99.1). Catalysed by methylmalonyl-CoA/ethylmalonyl-CoA epimerase: CHINAEXTREME02570, CHINAEXTREME13325.
  D-Glyceraldehyde 3-phosphate <=> Glycerone phosphate (R01015, EC 5.3.1.1). Catalysed by triosephosphate isomerase (TIM): CHINAEXTREME07880, CHINAEXTREME12860.
  D-Glyceraldehyde 3-phosphate + Glycerone phosphate <=> D-Fructose 1,6-bisphosphate. D-Fructose 1,6-bisphosphate <=> Glycerone phosphate + D-Glyceraldehyde 3-phosphate (R01068, EC 4.1.2.13). Catalysed by fructose-bisphosphate aldolase, class I: CHINAEXTREME19225; fructose-bisphosphate aldolase / 2-amino-3,7-dideoxy-D-threo-hept-6-ulosonate synthase: CHINAEXTREME00240.
  D-Fructose 1,6-bisphosphate <=> D-Fructose 6-phosphate. D-Fructose 1,6-bisphosphate + H2O <=> D-Fructose 6-phosphate + Orthophosphate (R00762, EC 3.1.3.11). Catalysed by fructose-1,6-bisphosphatase I: CHINAEXTREME19230.
  D-Erythrose 4-phosphate + Glycerone phosphate <=> Sedoheptulose 1,7-bisphosphate. Sedoheptulose 1,7-bisphosphate <=> Glycerone phosphate + D-Erythrose 4-phosphate (R01829, EC 4.1.2.13). Catalysed by fructose-bisphosphate aldolase, class I: CHINAEXTREME19225.
  D-Ribose 5-phosphate <=> D-Ribulose 5-phosphate (R01056, EC 5.3.1.6). Catalysed by ribose 5-phosphate isomerase A: CHINAEXTREME04705.
  5-Oxopentanoate <=> Glutarate. 5-Oxopentanoate + NAD+ + H2O <=> Glutarate + NADH + H+ (R02401, EC 1.2.1.20). Catalysed by succinate-semialdehyde dehydrogenase / glutarate-semialdehyde dehydrogenase: gabD2 (CHINAEXTREME12285).
  Glutaryl-CoA <=> Crotonoyl-CoA. Glutaryl-CoA + Electron-transferring flavoprotein <=> Crotonoyl-CoA + Reduced electron-transferring flavoprotein + CO2 (R02488, EC 1.3.8.6). Catalysed by glutaryl-CoA dehydrogenase: CHINAEXTREME02210.
  D-Fructose 6-phosphate <=> alpha-D-Glucose 6-phosphate. alpha-D-Glucose 6-phosphate <=> D-Fructose 6-phosphate (R13199, EC 5.3.1.9). Catalysed by glucose-6-phosphate isomerase: CHINAEXTREME00990.
  alpha-D-Glucose 6-phosphate <=> beta-D-Glucose 6-phosphate (R02739, EC 5.3.1.9). Catalysed by glucose-6-phosphate isomerase: CHINAEXTREME00990.
  Phenylacetic acid <=> Phenylacetyl-CoA. ATP + Phenylacetic acid + CoA <=> AMP + Diphosphate + Phenylacetyl-CoA (R02539, EC 6.2.1.30). Catalysed by phenylacetate-CoA ligase: CHINAEXTREME02475, CHINAEXTREME02545.
  Phenylacetyl-CoA <=> 2-(1,2-Epoxy-1,2-dihydrophenyl)acetyl-CoA. Phenylacetyl-CoA + Oxygen + NADPH + H+ <=> 2-(1,2-Epoxy-1,2-dihydrophenyl)acetyl-CoA + H2O + NADP+ (R09838, EC 1.14.13.149). Catalysed by ring-1,2-phenylacetyl-CoA epoxidase subunit PaaA: CHINAEXTREME02525; ring-1,2-phenylacetyl-CoA epoxidase subunit PaaB: CHINAEXTREME02530; ring-1,2-phenylacetyl-CoA epoxidase subunit PaaC: CHINAEXTREME02535.
  (3S)-3-Hydroxyadipyl-CoA <=> 3-Oxoadipyl-CoA. (3S)-3-Hydroxyadipyl-CoA + NAD+ <=> 3-Oxoadipyl-CoA + NADH + H+ (R06941, EC 1.1.1.157). Catalysed by 3-hydroxybutyryl-CoA dehydrogenase: CHINAEXTREME02590, CHINAEXTREME19215.
  3-Oxoadipyl-CoA <=> Succinyl-CoA. Succinyl-CoA + Acetyl-CoA <=> CoA + 3-Oxoadipyl-CoA (R00829, EC 2.3.1.16). Catalysed by acetyl-CoA acyltransferase: CHINAEXTREME02480, CHINAEXTREME02635.
  5-Formyl-5,6,7,8-tetrahydromethanopterin <=> 5,10-Methenyltetrahydromethanopterin. 5,10-Methenyltetrahydromethanopterin + H2O <=> 5-Formyl-5,6,7,8-tetrahydromethanopterin + H+ (R03464, EC 3.5.4.27). Catalysed by methenyltetrahydromethanopterin cyclohydrolase: CHINAEXTREME13965.
  5,10-Methylenetetrahydromethanopterin <=> 5-Methyl-5,6,7,8-tetrahydromethanopterin. 5,10-Methylenetetrahydromethanopterin + Reduced coenzyme F420 <=> 5-Methyl-5,6,7,8-tetrahydromethanopterin + Coenzyme F420 (R04464, EC 1.5.98.2). Catalysed by 5,10-methylenetetrahydromethanopterin reductase: CHINAEXTREME06980.
  Coenzyme M 7-mercaptoheptanoylthreonine-phosphate heterodisulfide <=> Coenzyme B + Coenzyme M. Coenzyme B + Coenzyme M + 2 Reduced ferredoxin + 2 CO2 + 2 H+ <=> Coenzyme M 7-mercaptoheptanoylthreonine-phosphate heterodisulfide + 2 Oxidized ferredoxin + 2 Formate (R11944, EC 1.8.98.6). Catalysed by formate dehydrogenase (coenzyme F420) alpha subunit: CHINAEXTREME08970.
